Urea cycle in Escherichia coli TA124
Subsystem of AGORA2 Escherichia coli TA124, a genome-scale metabolic model of Escherichia coli TA124, version 2.01. It holds 7 reactions and 11 genes.

reaction | equation | compartment | EC | gene rule | PMID
N-acetylglutamate synthase | Acetyl-CoA + L-glutamate → N-acetyl-L-glutamate(2-) + CoA + H+ | cytosol | 2.3.1.1 | 656435.3.499_1.peg | -
Acetylornithine deacetylase, reversible | N(2)-acetyl-L-ornithine + H2O ⇌ Acetate + Ornithine | cytosol | 3.5.1.14, 3.5.1.16 | 656435.3.2722_10.peg or 656435.3.2824_8.peg or 656435.3.3567_14.peg or 656435.3.3568_14.peg or 656435.3.648_14.peg | -
ornithine carbamoyltransferase | Carbamoyl phosphate + Ornithine ⇌ L-citrulline + H+ + phosphate | cytosol | 2.1.3.3 | 656435.3.4324_21.peg | -
Ornithine Decarboxylase | H+ + Ornithine → CO2 + Putrescine | cytosol | 4.1.1.17 | ESRG_RS06480 or ESRG_RS20795 | -
Spermidine Synthase | S-Adenosylmethioninamine + Putrescine → 5-Methylthioadenosine + H+ + Spermidine | cytosol | 2.5.1.16 | ESRG_RS15680 | -
N-acetyl-g-glutamyl-phosphate reductase | 2-acetamido-5-oxopentanoate + NADP+ + phosphate ⇌ N-acetyl-L-gamma-glutamyl phosphate(3-) + H+ + NADPH | cytosol | 1.2.1.38 | 656435.3.3667_5.peg | -
L-Glutamate 5-Semialdehyde Dehydratase (Spontaneous) | L-Glutamate 5-semialdehyde → 1-Pyrroline-5-carboxylate + H2O + H+ | cytosol | - | - | -